One subsystem of Path2Models BMID000000140809, a genome-scale metabolic model of Rickettsia prowazekii str. RpGvF24: 13 reactions and 2 genes.
The model assigns no subsystems; reactions are grouped by the KEGG pathway of their KEGG reaction, so a group may be only a fragment of its pathway. Arrows are two-way because the pipeline did not curate directions.

reaction | equation | compartment | EC | gene rule | PMID
butanoyl-CoA:acetyl-CoA C-butanoyltransferase | CoA + 3-oxohexanoyl-CoA <-> acetyl-CoA(4-) + butanoyl-CoA | intracellular | 2.3.1.155, 2.3.1.16, 2.3.1.9 | MA7_03560 | -
(S)-hydroxyhexanoyl-CoA:NAD+ oxidoreductase | H(+) + NADH(2-) + 3-oxohexanoyl-CoA <-> (S)-3-hydroxyhexanoyl-CoA + NAD(+) | intracellular | 1.1.1.211, 1.1.1.35 | MA7_02675 | -
(S)-Hydroxyhexanoyl-CoA hydro-lyase | H2O + trans-hex-2-enoyl-CoA <-> (S)-3-hydroxyhexanoyl-CoA | intracellular | 4.2.1.-, 4.2.1.17, 4.2.1.74 | MA7_02675 | -
(S)-hydroxyoctanoyl-CoA:NAD+ oxidoreductase | H(+) + NADH(2-) + 3-oxooctanoyl-CoA <-> (S)-3-hydroxyoctanoyl-CoA + NAD(+) | intracellular | 1.1.1.211, 1.1.1.35 | MA7_02675 | -
(S)-Hydroxyoctanoyl-CoA hydro-lyase | H2O + trans-oct-2-enoyl-CoA <-> (S)-3-hydroxyoctanoyl-CoA | intracellular | 4.2.1.17, 4.2.1.74 | MA7_02675 | -
(S)-hydroxydecanoyl-CoA:NAD+ oxidoreductase | H(+) + NADH(2-) + 3-oxodecanoyl-CoA <-> (S)-3-hydroxydecanoyl-CoA + NAD(+) | intracellular | 1.1.1.211, 1.1.1.35 | MA7_02675 | -
(S)-Hydroxydecanoyl-CoA hydro-lyase | H2O + trans-dec-2-enoyl-CoA <-> (S)-3-hydroxydecanoyl-CoA | intracellular | 4.2.1.17, 4.2.1.74 | MA7_02675 | -
(S)-3-hydroxydodecanoyl-CoA:NAD+ oxidoreductase | H(+) + NADH(2-) + 3-oxolauroyl-CoA <-> (S)-3-hydroxylauroyl-CoA + NAD(+) | intracellular | 1.1.1.211, 1.1.1.35 | MA7_02675 | -
(S)-3-Hydroxydodecanoyl-CoA hydro-lyase | H2O + trans-dodec-2-enoyl-CoA(4-) <-> (S)-3-hydroxylauroyl-CoA | intracellular | 4.2.1.17, 4.2.1.74 | MA7_02675 | -
(S)-3-Hydroxytetradecanoyl-CoA:NAD+ oxidoreductase | H(+) + NADH(2-) + 3-oxotetradecanoyl-CoA <-> (S)-3-hydroxytetradecanoyl-CoA + NAD(+) | intracellular | 1.1.1.211, 1.1.1.35 | MA7_02675 | -
(S)-3-Hydroxytetradecanoyl-CoA hydro-lyase | H2O + trans-tetradec-2-enoyl-CoA <-> (S)-3-hydroxytetradecanoyl-CoA | intracellular | 4.2.1.17, 4.2.1.74 | MA7_02675 | -
(S)-3-Hydroxyhexadecanoyl-CoA:NAD+ oxidoreductase | H(+) + NADH(2-) + 3-oxopalmitoyl-CoA(4-) <-> NAD(+) + (S)-3-hydroxypalmitoyl-CoA | intracellular | 1.1.1.211, 1.1.1.35 | MA7_02675 | -
(S)-3-Hydroxyhexadecanoyl-CoA hydro-lyase | H2O + (E)-hexadec-2-enoyl-CoA <-> (S)-3-hydroxypalmitoyl-CoA | intracellular | 4.2.1.17, 4.2.1.74 | MA7_02675 | -

Genes: MA7_03560, MA7_02675

Subsystem: Fatty acid elongation